# Cardiolipin Biosynthesis CL(i-13:0/i-14:0/i-14:0/i-13:0) (SMP0057690, PW058615)

Organism: Homo sapiens
Category: Disease

## Summary
Cardiolipin (CL) is an important component of the inner mitochondrial membrane where it constitutes about 20% of the total lipid composition. It is essential for the optimal function of numerous enzymes that are involved in mitochondrial energy metabolism. (Wikipedia) Cardiolipin biosynthesis occurs mainly in the mitochondria, but there also exists an alternative synthesis route for CDP-diacylglycerol that takes place in the endoplasmic reticulum. This second route may supplement this pathway. All membrane-localized enzymes are coloured dark green in the image. First, dihydroxyacetone phosphate (or glycerone phosphate) from glycolysis is used by the cytosolic enzyme glycerol-3-phosphate dehydrogenase [NAD(+)] to synthesize sn-glycerol 3-phosphate. Second, the mitochondrial outer membrane enzyme glycerol-3-phosphate acyltransferase esterifies an acyl-group to the sn-1 position of sn-glycerol 3-phosphate to form 1-acyl-sn-glycerol 3-phosphate (lysophosphatidic acid or LPA). Third, the enzyme 1-acyl-sn-glycerol-3-phosphate acyltransferase converts LPA into phosphatidic acid (PA or 1,2-diacyl-sn-glycerol 3-phosphate) by esterifying an acyl-group to the sn-2 position of the glycerol backbone. PA is then transferred to the inner mitochondrial membrane to continue cardiolipin synthesis. Fourth, magnesium-dependent phosphatidate cytidylyltransferase catalyzes the conversion of PA into CDP-diacylglycerol. Fifth, CDP-diacylglycerol--glycerol-3-phosphate 3-phosphatidyltransferase synthesizes phosphatidylglycerophosphate (PGP). Sixth, phosphatidylglycerophosphatase and protein-tyrosine phosphatase dephosphorylates PGP to form phosphatidylglycerol (PG). Last, cardiolipin synthase catalyzes the synthesis of cardiolipin by transferring a phosphatidyl group from a second CDP-diacylglycerol to PG. It requires a divalent metal cation cofactor. Newly synthesized cardiolipins undergo remodeling, a process carried out by the enzyme tafazzin. A mutated tafazzin gene disrupts this post-synthetic remodeling and causes Barth syndrome (BTHS), an X-linked human disease (PMID: 16973164). BTHS patients seem to lack acyl specificity and consequently, many potential cardiolipin species can exist (PMID: 16226238).

## Reactions and transport
1. NADH + Dihydroxyacetone phosphate + Hydrogen Ion => NAD + Glycerol 3-phosphate; catalyst: Glycerol-3-phosphate dehydrogenase [NAD(+)], cytoplasmic (GPD1)
2. Isotridecanoyl-CoA + Glycerol 3-phosphate => Coenzyme A + LPA(i-13:0/0:0); catalyst: Glycerol-3-phosphate acyltransferase 1, mitochondrial (GPAM)
3. LPA(i-13:0/0:0) + Isotetradecanoyl-CoA => Coenzyme A + PA(i-13:0/i-14:0); catalyst: 1-acyl-sn-glycerol-3-phosphate acyltransferase epsilon (AGPAT5)
4. Cytidine triphosphate + PA(i-13:0/i-14:0) => CDP-DG(i-13:0/i-14:0) + Pyrophosphate; catalyst: Phosphatidate cytidylyltransferase 2 (CDS2); EC 2.7.7.41
5. CDP-DG(i-13:0/i-14:0) + Glycerol 3-phosphate => Cytidine monophosphate + PGP(i-13:0/i-14:0); catalyst: CDP-diacylglycerol--glycerol-3-phosphate 3-phosphatidyltransferase, mitochondrial (PGS1); EC 2.7.8.5
6. Water + PGP(i-13:0/i-14:0) => Phosphate + PG(i-13:0/i-14:0); catalyst: Phosphatidylglycerophosphatase and protein-tyrosine phosphatase 1 (PTPMT1)
7. CDP-DG(i-14:0/i-13:0) + PG(i-13:0/i-14:0) => Cytidine monophosphate + CL(i-13:0/i-14:0/i-14:0/i-13:0); catalyst: Cardiolipin synthase (CRLS1)

## Linked pathways
Glycolysis via Dihydroxyacetone phosphate

## Proteins
Phosphatidate cytidylyltransferase 2 (CDS2, O95674); Cardiolipin synthase (CRLS1, Q9UJA2); CDP-diacylglycerol--glycerol-3-phosphate 3-phosphatidyltransferase, mitochondrial (PGS1, Q32NB8); Glycerol-3-phosphate acyltransferase 1, mitochondrial (GPAM, Q9HCL2); Glycerol-3-phosphate dehydrogenase [NAD(+)], cytoplasmic (GPD1, P21695); Phosphatidylglycerophosphatase and protein-tyrosine phosphatase 1 (PTPMT1, Q8WUK0); 1-acyl-sn-glycerol-3-phosphate acyltransferase epsilon (AGPAT5, Q9NUQ2)

## Metabolites
CDP-DG(i-13:0/i-14:0); CDP-DG(i-14:0/i-13:0); CL(i-13:0/i-14:0/i-14:0/i-13:0); Coenzyme A; Cytidine monophosphate; Cytidine triphosphate; Dihydroxyacetone phosphate; Glycerol 3-phosphate; Hydrogen Ion; Isotetradecanoyl-CoA; Isotridecanoyl-CoA; LPA(i-13:0/0:0); NAD; NADH; PA(i-13:0/i-14:0); PG(i-13:0/i-14:0); PGP(i-13:0/i-14:0); Phosphate; Pyrophosphate; Water

## References
PMID 16678169, PMID 21173190, PMID 22409430, PMID 18238778, PMID 16460752, PMID 24549054, PMID 7772607, PMID 14702039, PMID 17974005